One subsystem of EMBL GEMs Pseudomonas stutzeri CGMCC 1 1803, a genome-scale metabolic model of Pseudomonas stutzeri CGMCC 1 1803: 8 reactions and 9 genes.
The model file names no subsystems; reactions are grouped by the subsystem or pathway that their identifiers have in BiGG, VMH, KEGG or MetaCyc, so a group may be only a fragment of its pathway.

- Glycolaldehyde + H2O + NAD+ → Glycolate + 2 H+ + NADH in the cytosol. Glycolaldehyde dehydrogenase (EC 1.2.1.21), no gene assigned.
- ATP + 2 Amino 4 hydroxy 6 hydroxymethyl 7 8 dihydropteridine → AMP + H+ + 2 Amino 4 hydroxy 6 hydroxymethyl 7 8 dihydropteridine diphosphate in the cytosol. 2-amino-4-hydroxy-6-hydroxymethyldihydropteridine diphosphokinase, encoded by WP_013983863.1.
- 4-Aminobenzoate + 2 Amino 4 hydroxy 6 hydroxymethyl 7 8 dihydropteridine diphosphate → Dihydropteroate + Diphosphate in the cytosol. Dihydropteroate synthase (EC 2.5.1.15), encoded by WP_011914378.1.
- 10-Formyltetrahydrofolate + H2O → Formate + H+ + 5,6,7,8-Tetrahydrofolate in the cytosol. Formyltetrahydrofolate deformylase (EC 3.5.1.10), encoded by WP_013982023.1.
- Glycine + NAD+ + 5,6,7,8-Tetrahydrofolate → CO2 + 5,10-Methylenetetrahydrofolate + NADH + Ammonium in the cytosol. Glycine Cleavage System (EC 2.1.2.10), encoded by WP_011913021.1 and WP_013984409.1 and WP_013984410.1 and WP_041771894.1.
- 5,10-Methylenetetrahydrofolate + NADP+ ⇌ 5,10-Methenyltetrahydrofolate + NADPH in the cytosol. Methylenetetrahydrofolate dehydrogenase (NADP) (EC 1.5.1.5), encoded by WP_013982749.1.
- H2O + 5,10-Methenyltetrahydrofolate ⇌ 10-Formyltetrahydrofolate + H+ in the cytosol. Methenyltetrahydrofolate cyclohydrolase (EC 3.5.4.9), encoded by WP_013982749.1.
- 2 H+ + 5,10-Methylenetetrahydrofolate + NADPH → 5-Methyltetrahydrofolate + NADP+ in the cytosol. 5 10 methylenetetrahydrofolatereductase  NADPH (EC 1.5.1.20), encoded by WP_013984306.1.

Subsystem: Folate Metabolism